Stanieria-Cyanosphaera (paromita98/RECONSTRUCTION-OF-GENOME-SCALE-METABOLIC-MODEL): L-glutamate degradation XI (reductive Stickland reaction)
Organism: Stanieria cyanosphaera
6 reactions and 1 gene.

reaction | equation | compartment | EC | gene rule | PMID
L-Glutamate:NAD+ oxidoreductase (deaminating) | H2O + NAD + L-Glutamate <=> H+ + NH3 + NADH + 2-Oxoglutarate | cytosol | 1.4.1.2 | - | -
Butanoyl-CoA:acetate CoA-transferase | Acetate + Butyryl-CoA <=> Acetyl-CoA + Butyrate | cytosol | 2.8.3.1, 2.8.3.8 | NC_019748_1_4394552_4395364 | -
Acetoacetyl-CoA:acetate CoA-transferase | Acetate + Acetoacetyl-CoA <=> Acetyl-CoA + Acetoacetate | cytosol | 2.8.3.1, 2.8.3.8 | NC_019748_1_4394552_4395364 | -
3-hydroxy-5-oxohexanoyl-CoA:acetate CoA-transferase | H+ + Acetyl-CoA + 3-Hydroxy-5-oxohexanoate <=> Acetate + 3-Hydroxy-5-oxohexanoyl-CoA | cytosol | 2.8.3.1, 2.8.3.8 | NC_019748_1_4394552_4395364 | -
Acyl-CoA:acetate CoA-transferase | Acetate + Acyl-CoA => H+ + Acetyl-CoA + Alkanate | cytosol | 2.8.3.1, 2.8.3.8 | NC_019748_1_4394552_4395364 | -
Acetyl-CoA:hexanoate-CoA transferase | Acetyl-CoA + Hexanoate <=> Acetate + Hexanoyl-CoA | cytosol | 2.8.3.1, 2.8.3.8 | NC_019748_1_4394552_4395364 | -